Arginine and proline metabolism in an organism or community that the file does not name
Subsystem of Model Exported from COBRA Toolbox (emilpaulitz/PCM), a genome-scale metabolic model of an organism or community that the file does not name. It holds 21 reactions and 27 genes.

- NADP+ + L-Proline <=> NADPH + 2 H+, proton + (S)-1-pyrroline-5-carboxylate in the chloroplast. L-proline:NADP+ 5-oxidoreductase (EC 1.5.1.2), no gene assigned.
- N-(L-Arginino)succinate <=> L-Arginine + 2 H+, proton + Fumarate in the chloroplast. 2-(Nomega-L-arginino)succinate arginine-lyase (fumarate-forming) (EC 4.3.2.1), encoded by ATKyr_1_5G19190.
- H2O, water + L-Arginine <=> L-Ornithine + Urea in the chloroplast. L-arginine amidinohydrolase (EC 3.5.3.1), encoded by At4g08870. Imported from aragem model, gpr from Uniprot
- L-Ornithine + Carbamoyl phosphate <=> Orthophosphate + L-Citrulline in the chloroplast. Carbamoyl-phosphate:L-ornithine carbamoyltransferase (EC 2.1.3.3), encoded by ATKyr_1_1G67620.
- Adenosine 5-triphosphate + Aspartate + L-Citrulline => Diphosphate, Pyrophosphate + Adenosine 5-monophosphate + N-(L-Arginino)succinate in the chloroplast. L-Citrulline:L-aspartate ligase (AMP-forming) (EC 6.3.4.5), encoded by ATKyr_1_4G32150.
- alpha-Ketoglutarate, 2-Oxoglutarate + L-Ornithine + H+, proton <=> Glutamate + L-glutamic in the chloroplast. L-ornithine:2-oxo-acid aminotransferase (EC 2.6.1.13), encoded by GRMZM2G119583_T02.CDS or GRMZM2G119583_T01.CDS or GRMZM2G005973_T01.CDS. Evidence and GPR from Uniprot or BRENDA
- alpha-Ketoglutarate, 2-Oxoglutarate + Aspartate <=> Glutamate + Oxaloacetate in the chloroplast. L-Aspartate:2-oxoglutarate aminotransferase (EC 2.6.1.1), encoded by ATKyr_1_2G23420 or ATKyr_1_4G39250.
- Glutamate + H+, proton + N-Acetylornithine => L-Ornithine + N-Acetyl-L-glutamate in the chloroplast. N2-Acetyl-L-ornithine:L-glutamate N-acetyltransferase (EC 2.3.1.35), no gene assigned.
- Adenosine 5-triphosphate + H+, proton + N-Acetyl-L-glutamate <=> Adenosine 5-diphosphate + N-Acetyl-L-glutamate 5-phosphate in the chloroplast. ATP:N-acetyl-L-glutamate 5-phosphotransferase (EC 2.7.2.8), encoded by ATKyr_1_3G52590.
- NADP+ + Orthophosphate + H+, proton + N-Acetyl-L-glutamate 5-semialdehyde <=> NADPH + N-Acetyl-L-glutamate 5-phosphate in the chloroplast. N-acetyl-L-glutamate-5-semialdehyde:NADP+ 5-oxidoreductase (phosphrylating) (EC 1.2.1.38), no gene assigned.
- [FA0705] CoA 2:0 [Acetyl coenzyme A] + Glutamate + H+, proton <=> CoA + N-Acetyl-L-glutamate in the chloroplast. acetyl-CoA:L-glutamate N-acetyltransferase (EC 2.3.1.1), encoded by At2g37500 or At4g37670 or At2g22910.
- alpha-Ketoglutarate, 2-Oxoglutarate + H+, proton + N-Acetylornithine <=> Glutamate + N-Acetyl-L-glutamate 5-semialdehyde in the chloroplast. N2-Acetyl-L-ornithine:2-oxoglutarate aminotransferase (EC 2.6.1.11), encoded by ATKyr_1_1G72760.
- H2O, water + NADP+ + Glutamate <=> NADPH + Ammonia + alpha-Ketoglutarate, 2-Oxoglutarate + H+, proton in the chloroplast. L-glutamate:NADP+ oxidoreductase (deaminating) (EC 1.4.1.13, 1.4.1.3, 1.4.1.4), encoded by P28998. Imported from aragem model, gpr from Uniprot
- H2O, water + NAD+ + Glutamate <=> NADH + Ammonia + alpha-Ketoglutarate, 2-Oxoglutarate + H+, proton in the chloroplast. L-glutamate:NAD+ oxidoreductase (deaminating) (EC 1.4.1.14, 1.4.1.2, 1.4.1.3), encoded by At5g53460. Imported from aragem model, gpr from Uniprot
- L-glutamic <=> H2O, water + H+, proton + (S)-1-pyrroline-5-carboxylate in the chloroplast. (spontaneous), no gene assigned.
- H2O, water + Glutamine => Ammonia + Glutamate in the chloroplast. L-glutamine amidohydrolase (EC 1.4.7.1, 2.6.1.85, 6.3.4.2, 6.3.5.5), encoded by ATKyr_1_2G29550 or ATKyr_1_2G41660 or ATKyr_1_5G12970 or ATKyr_1_5G52350.
- H2O, water + 2 Adenosine 5-triphosphate + Glutamine + Bicarbonate => 2 Adenosine 5-diphosphate + Orthophosphate + Glutamate + 2 H+, proton + Carbamoyl phosphate in the chloroplast. CBP synthase (EC 6.3.5.5), encoded by ATKyr_1_1G36640 and ATKyr_1_3G36880.
- H2O, water + 2 Adenosine 5-triphosphate + CO2, carbon dioxide + Ammonia => 2 Adenosine 5-diphosphate + Orthophosphate + 3 H+, proton + Carbamoyl phosphate in the chloroplast. carbon-dioxide:ammonia ligase (ADP-forming,carbamate-phosphorylating) (EC 6.3.4.16), encoded by At1g29900. Imported from aragem model, gpr from Uniprot
- H2O, water + Agmatine => Urea + Putrescine in the chloroplast. agmatine amidinohydrolase (EC 3.5.3.11), encoded by At4g08870. Imported from aragem model, gpr from Uniprot
- H2O, water + N-Acetylornithine => Acetate + L-Ornithine + H+, proton in the chloroplast. N2-acetyl-L-ornithine amidohydrolase (EC 3.5.1.14, 3.5.1.16), encoded by Potri.001G143200 or Potri.003G091100. Evidence and GPR from Uniprot or BRENDA
- L-Arginine => CO2, carbon dioxide + Agmatine in the chloroplast. L-arginine carboxy-lyase (agmatine-forming) (EC 4.1.1.19), encoded by At4g34710 or At2g16500. Imported from aragem model, gpr from Uniprot